Path2Models BMID000000140633: Lysine degradation
Organism: Buchnera aphidicola str. Ak (Acyrthosiphon kondoi)
2 reactions and 2 genes.
The model assigns no subsystems; reactions are grouped by the KEGG pathway of their KEGG reaction, so a group may be only a fragment of its pathway. Arrows are two-way because the pipeline did not curate directions.

- 2 H(+) + 2-oxoadipate(2-) + Enzyme N6-(lipoyl)lysine <-> CO(2) + [Dihydrolipoyllysine-residue succinyltransferase] S-glutaryldihydrolipoyllysine in the intracellular. 2-Oxoadipate:lipoamde 2-oxidoreductase(decarboxylating and acceptor-succinylating) (EC 1.2.4.2), encoded by BAKON_304.
- dihydrolipoylprotein + glutaryl-CoA(5-) <-> CoA + [Dihydrolipoyllysine-residue succinyltransferase] S-glutaryldihydrolipoyllysine in the intracellular. Glutaryl-CoA:dihydrolipoamide S-succinyltransferase (EC 2.3.1.61), encoded by BAKON_305.

Genes: BAKON_304, BAKON_305